jasmonic acid biosynthesis in an organism or community that the file does not name
Subsystem of BPE_RA7 (Devlin-Moyer/macaw), a genome-scale metabolic model of an organism or community that the file does not name. It holds 3 reactions and 1 gene.

reaction | equation | compartment | EC | gene rule | PMID
OPC4-3-ketoacyl-CoA thiolase;3-ketoacyl-CoA thiolase, peroxisomal;3-oxoacyl CoA thiolase | CoA + 3-oxo-2-(cis-2'-pentenyl)-cyclopentane-1-(3-oxobutanoyl)-CoA -> acetyl-CoA + (+)-7-epi-jasmonoyl-CoA | system | 2.3.1.16 | BP0668 | -
3-oxoacyl CoA thiolase;3-ketoacyl-CoA thiolase, peroxisomal;OPC6-3-ketoacyl-CoA thiolase | CoA + 3-oxo-2-(cis-2'-pentenyl)-cyclopentane-1-(3-oxohexanoyl)-CoA -> acetyl-CoA + 3-oxo-2-(cis-2'-pentenyl)-cyclopentane-1-butanoyl-CoA | system | 2.3.1.16 | BP0668 | -
OPC8-3-ketoacyl-CoA thiolase;3-oxoacyl CoA thiolase;3-ketoacyl-CoA thiolase, peroxisomal | CoA + 3-oxo-2-(cis-2'-pentenyl)-cyclopentane-1-(3-oxooctanoyl)-CoA -> acetyl-CoA + 3-oxo-2-(cis-2'-pentenyl)-cyclopentane-1-hexanoyl-CoA | system | 2.3.1.16 | BP0668 | -